Pathway: Metabolic pathways - Pseudonocardia alni (part 1 of 3)
KEGG pathway palq01100
Organism: Pseudonocardia alni (Prokaryotes > Bacteria > Actinomycetota > Pseudonocardia)
Projected from a reference pathway through KEGG orthologs, so not all of it need apply to this organism.
Only part of this genome's gene assignments is listed here.
Class: Pathway map

Valine/isoleucine biosynthesis, pyruvate => valine / 2-oxobutanoate => isoleucine (module M00019, complete in this genome):
1. Pyruvate <=> (S)-2-Acetolactate. (S)-2-Acetolactate + CO2 <=> 2 Pyruvate (R00226, EC 2.2.1.6). Catalysed by acetolactate synthase I/II/III large subunit: PaSha_17095; acetolactate synthase I/III small subunit: ilvN (PaSha_17100).
2. (S)-2-Acetolactate <=> 3-Hydroxy-3-methyl-2-oxobutanoic acid (R05071, EC 1.1.1.86). Catalysed by ketol-acid reductoisomerase: ilvC (PaSha_17105).
3. 3-Hydroxy-3-methyl-2-oxobutanoic acid => (R)-2,3-Dihydroxy-3-methylbutanoate. (R)-2,3-Dihydroxy-3-methylbutanoate + NADP+ <=> 3-Hydroxy-3-methyl-2-oxobutanoic acid + NADPH + H+ (R04440, EC 1.1.1.86). Catalysed by ketol-acid reductoisomerase: ilvC.
- Alternative to steps 2-3: (S)-2-Acetolactate => (R)-2,3-Dihydroxy-3-methylbutanoate. (R)-2,3-Dihydroxy-3-methylbutanoate + NADP+ <=> (S)-2-Acetolactate + NADPH + H+ (R04439, EC 1.1.1.86). Catalysed by ketol-acid reductoisomerase: ilvC.
4. (R)-2,3-Dihydroxy-3-methylbutanoate <=> 3-Methyl-2-oxobutanoic acid. (R)-2,3-Dihydroxy-3-methylbutanoate <=> 3-Methyl-2-oxobutanoic acid + H2O (R04441, EC 4.2.1.9). Catalysed by dihydroxy-acid dehydratase: ilvD (PaSha_17085), ilvD (PaSha_21855).
5. 3-Methyl-2-oxobutanoic acid <=> L-Valine. Reaction R01214.
6. New starting compound: 2-Oxobutanoate <=> (S)-2-Aceto-2-hydroxybutanoate. Pyruvate + 2-Oxobutanoate <=> (S)-2-Aceto-2-hydroxybutanoate + CO2 (R08648, EC 2.2.1.6). Catalysed by acetolactate synthase I/II/III large subunit: PaSha_17095; acetolactate synthase I/III small subunit: ilvN.
7. (S)-2-Aceto-2-hydroxybutanoate <=> (R)-3-Hydroxy-3-methyl-2-oxopentanoate (R05069, EC 1.1.1.86). Catalysed by ketol-acid reductoisomerase: ilvC.
8. (R)-3-Hydroxy-3-methyl-2-oxopentanoate => (R)-2,3-Dihydroxy-3-methylpentanoate. (R)-2,3-Dihydroxy-3-methylpentanoate + NADP+ <=> (R)-3-Hydroxy-3-methyl-2-oxopentanoate + NADPH + H+ (R05068, EC 1.1.1.86). Catalysed by ketol-acid reductoisomerase: ilvC.
9. (R)-2,3-Dihydroxy-3-methylpentanoate <=> (S)-3-Methyl-2-oxopentanoic acid. (R)-2,3-Dihydroxy-3-methylpentanoate <=> (S)-3-Methyl-2-oxopentanoic acid + H2O (R05070, EC 4.2.1.9). Catalysed by dihydroxy-acid dehydratase: ilvD.
10. (S)-3-Methyl-2-oxopentanoic acid <=> L-Isoleucine. Reaction R02199.

De novo purine biosynthesis, PRPP + glutamine => IMP (module M00048, complete in this genome):
1. 5-Phospho-alpha-D-ribose 1-diphosphate + L-Glutamine <=> 5-Phosphoribosylamine. Reaction R01072.
2. 5-Phosphoribosylamine <=> 5'-Phosphoribosylglycinamide. ATP + 5-Phosphoribosylamine + Glycine <=> ADP + Orthophosphate + 5'-Phosphoribosylglycinamide (R04144, EC 6.3.4.13). Catalysed by phosphoribosylamine---glycine ligase: purD (PaSha_08755).
3. 5'-Phosphoribosylglycinamide <=> 5'-Phosphoribosyl-N-formylglycinamide. 10-Formyltetrahydrofolate + 5'-Phosphoribosylglycinamide <=> Tetrahydrofolate + 5'-Phosphoribosyl-N-formylglycinamide (R04325, EC 2.1.2.2). Catalysed by phosphoribosylglycinamide formyltransferase 1: PaSha_15470.
4. 5'-Phosphoribosyl-N-formylglycinamide <=> 2-(Formamido)-N1-(5'-phosphoribosyl)acetamidine. ATP + 5'-Phosphoribosyl-N-formylglycinamide + L-Glutamine + H2O <=> ADP + Orthophosphate + 2-(Formamido)-N1-(5'-phosphoribosyl)acetamidine + L-Glutamate (R04463, EC 6.3.5.3). Catalysed by phosphoribosylformylglycinamidine synthase subunit PurS: purS (PaSha_08665); phosphoribosylformylglycinamidine synthase subunit PurQ / glutaminase: purQ (PaSha_08660); phosphoribosylformylglycinamidine synthase subunit PurL: purL (PaSha_08625).
5. 2-(Formamido)-N1-(5'-phosphoribosyl)acetamidine <=> Aminoimidazole ribotide. Reaction R04208.
6. Aminoimidazole ribotide <=> 5-Carboxyamino-1-(5-phospho-D-ribosyl)imidazole. ATP + Aminoimidazole ribotide + HCO3- <=> ADP + Orthophosphate + 5-Carboxyamino-1-(5-phospho-D-ribosyl)imidazole (R07404, EC 6.3.4.18). Catalysed by 5-(carboxyamino)imidazole ribonucleotide synthase: PaSha_15840.
7. 5-Carboxyamino-1-(5-phospho-D-ribosyl)imidazole <=> 1-(5-Phospho-D-ribosyl)-5-amino-4-imidazolecarboxylate. Reaction R07405.
8. 1-(5-Phospho-D-ribosyl)-5-amino-4-imidazolecarboxylate <=> 1-(5'-Phosphoribosyl)-5-amino-4-(N-succinocarboxamide)-imidazole. ATP + 1-(5-Phospho-D-ribosyl)-5-amino-4-imidazolecarboxylate + L-Aspartate <=> ADP + Orthophosphate + 1-(5'-Phosphoribosyl)-5-amino-4-(N-succinocarboxamide)-imidazole (R04591, EC 6.3.2.6). Catalysed by phosphoribosylaminoimidazole-succinocarboxamide synthase: PaSha_08715.
9. 1-(5'-Phosphoribosyl)-5-amino-4-(N-succinocarboxamide)-imidazole <=> 1-(5'-Phosphoribosyl)-5-amino-4-imidazolecarboxamide. Reaction R04559.
10. 1-(5'-Phosphoribosyl)-5-amino-4-imidazolecarboxamide <=> 1-(5'-Phosphoribosyl)-5-formamido-4-imidazolecarboxamide. 10-Formyltetrahydrofolate + 1-(5'-Phosphoribosyl)-5-amino-4-imidazolecarboxamide <=> Tetrahydrofolate + 1-(5'-Phosphoribosyl)-5-formamido-4-imidazolecarboxamide (R04560, EC 2.1.2.3). Catalysed by phosphoribosylaminoimidazolecarboxamide formyltransferase / IMP cyclohydrolase: purH (PaSha_15475).
11. 1-(5'-Phosphoribosyl)-5-formamido-4-imidazolecarboxamide <=> IMP. IMP + H2O <=> 1-(5'-Phosphoribosyl)-5-formamido-4-imidazolecarboxamide (R01127, EC 3.5.4.10). Catalysed by phosphoribosylaminoimidazolecarboxamide formyltransferase / IMP cyclohydrolase: purH.

Glycolysis (Embden-Meyerhof pathway), glucose => pyruvate (module M00001, complete in this genome):
1. alpha-D-Glucose <=> alpha-D-Glucose 6-phosphate. Reaction R01786 or R02189 or R09085.
2. alpha-D-Glucose 6-phosphate <=> D-Fructose 6-phosphate (R13199, EC 5.3.1.9). Catalysed by glucose-6-phosphate isomerase: pgi (PaSha_20930).
3. D-Fructose 6-phosphate <=> D-Fructose 1,6-bisphosphate. ATP + D-Fructose 6-phosphate <=> ADP + D-Fructose 1,6-bisphosphate (R00756, EC 2.7.1.11). Catalysed by 6-phosphofructokinase 1: PaSha_12310.
4. D-Fructose 1,6-bisphosphate <=> Glycerone phosphate + D-Glyceraldehyde 3-phosphate (R01068, EC 4.1.2.13). Catalysed by fructose-bisphosphate aldolase, class II: fbaA (PaSha_11505).
5. Glycerone phosphate <=> D-Glyceraldehyde 3-phosphate. Reaction R01015.
6. D-Glyceraldehyde 3-phosphate <=> 3-Phospho-D-glyceroyl phosphate. D-Glyceraldehyde 3-phosphate + Orthophosphate + NAD+ <=> 3-Phospho-D-glyceroyl phosphate + NADH + H+ (R01061, EC 1.2.1.12). Catalysed by glyceraldehyde 3-phosphate dehydrogenase (phosphorylating): gap (PaSha_22640).
7. 3-Phospho-D-glyceroyl phosphate <=> 3-Phospho-D-glycerate. Reaction R01512.
8. 3-Phospho-D-glycerate <=> 2-Phospho-D-glycerate. Reaction R01518.
9. 2-Phospho-D-glycerate <=> Phosphoenolpyruvate. 2-Phospho-D-glycerate <=> Phosphoenolpyruvate + H2O (R00658, EC 4.2.1.11). Catalysed by enolase 1/2/3: eno (PaSha_06725).
10. Phosphoenolpyruvate <=> Pyruvate. ATP + Pyruvate <=> ADP + Phosphoenolpyruvate (R00200, EC 2.7.1.40). Catalysed by pyruvate kinase: pyk (PaSha_00375).

Ornithine-ammonia cycle (module M00978, complete in this genome):
1. Ammonia <=> L-Glutamine. ATP + L-Glutamate + Ammonia <=> ADP + Orthophosphate + L-Glutamine (R00253, EC 6.3.1.2). Catalysed by glutamine synthetase: glnA (PaSha_20615), glnA (PaSha_20670).
2. L-Glutamine <=> Carbamoyl phosphate. 2 ATP + L-Glutamine + HCO3- + H2O <=> 2 ADP + Orthophosphate + L-Glutamate + Carbamoyl phosphate (R00575, EC 6.3.5.5). Catalysed by carbamoyl-phosphate synthase large subunit: carB (PaSha_22515); carbamoyl-phosphate synthase small subunit: carA (PaSha_22505).
3. Carbamoyl phosphate <=> L-Citrulline. Carbamoyl phosphate + L-Ornithine <=> Orthophosphate + L-Citrulline (R01398, EC 2.1.3.3). Catalysed by ornithine carbamoyltransferase: argF (PaSha_25755).
4. L-Citrulline <=> N-(L-Arginino)succinate. ATP + L-Citrulline + L-Aspartate <=> AMP + Diphosphate + N-(L-Arginino)succinate (R01954, EC 6.3.4.5). Catalysed by argininosuccinate synthase: argG (PaSha_15285).
5. N-(L-Arginino)succinate <=> L-Arginine. N-(L-Arginino)succinate <=> Fumarate + L-Arginine (R01086, EC 4.3.2.1). Catalysed by argininosuccinate lyase: argH (PaSha_25745).
6. L-Arginine <=> CO2 + Ammonia. L-Arginine + 2 H2O <=> L-Ornithine + CO2 + 2 Ammonia (R13308, EC 3.5.3.27). Catalysed by arginine dihydrolase: PaSha_13875.

Lysine biosynthesis, succinyl-DAP pathway, aspartate => lysine (module M00016, complete in this genome):
1. L-Aspartate <=> 4-Phospho-L-aspartate. Reaction R00480.
2. 4-Phospho-L-aspartate <=> L-Aspartate 4-semialdehyde. Reaction R02291.
3. L-Aspartate 4-semialdehyde <=> (2S,4S)-4-Hydroxy-2,3,4,5-tetrahydrodipicolinate. L-Aspartate 4-semialdehyde + Pyruvate <=> (2S,4S)-4-Hydroxy-2,3,4,5-tetrahydrodipicolinate + H2O (R10147, EC 4.3.3.7). Catalysed by 4-hydroxy-tetrahydrodipicolinate synthase: PaSha_01020.
4. (2S,4S)-4-Hydroxy-2,3,4,5-tetrahydrodipicolinate <=> 2,3,4,5-Tetrahydrodipicolinate. Reaction R04198 or R04199.
5. 2,3,4,5-Tetrahydrodipicolinate <=> N-Succinyl-2-L-amino-6-oxoheptanedioate. Succinyl-CoA + 2,3,4,5-Tetrahydrodipicolinate + H2O <=> CoA + N-Succinyl-2-L-amino-6-oxoheptanedioate (R04365, EC 2.3.1.117). Catalysed by 2,3,4,5-tetrahydropyridine-2,6-dicarboxylate N-succinyltransferase: dapD (PaSha_06115).
6. N-Succinyl-2-L-amino-6-oxoheptanedioate <=> N-Succinyl-LL-2,6-diaminoheptanedioate. N-Succinyl-LL-2,6-diaminoheptanedioate + 2-Oxoglutarate <=> N-Succinyl-2-L-amino-6-oxoheptanedioate + L-Glutamate (R04475, EC 2.6.1.17). Catalysed by N-succinyldiaminopimelate aminotransferase: PaSha_12130.
7. N-Succinyl-LL-2,6-diaminoheptanedioate <=> LL-2,6-Diaminoheptanedioate. Reaction R02734.
8. LL-2,6-Diaminoheptanedioate <=> meso-2,6-Diaminoheptanedioate (R02735, EC 5.1.1.7). Catalysed by diaminopimelate epimerase: PaSha_18475.
9. meso-2,6-Diaminoheptanedioate <=> L-Lysine. meso-2,6-Diaminoheptanedioate <=> L-Lysine + CO2 (R00451, EC 4.1.1.20). Catalysed by diaminopimelate decarboxylase: PaSha_17355.

Citrate cycle, second carbon oxidation, 2-oxoglutarate => oxaloacetate (module M00011, complete in this genome):
1. 2-Oxoglutarate + Enzyme N6-(lipoyl)lysine => [Dihydrolipoyllysine-residue succinyltransferase] S-succinyldihydrolipoyllysine. Reaction R00621 then R03316 or R01700.
2. [Dihydrolipoyllysine-residue succinyltransferase] S-succinyldihydrolipoyllysine => Succinyl-CoA + Enzyme N6-(dihydrolipoyl)lysine. Reaction R02570.
3. Enzyme N6-(dihydrolipoyl)lysine <=> Enzyme N6-(lipoyl)lysine. Enzyme N6-(dihydrolipoyl)lysine + NAD+ <=> Enzyme N6-(lipoyl)lysine + NADH + H+ (R07618, EC 1.8.1.4). Catalysed by dihydrolipoyl dehydrogenase: lpdA (PaSha_20775), lpdA (PaSha_23440).
- Alternative to steps 1-2: 2-Oxoglutarate <=> Succinyl-CoA. 2 Reduced ferredoxin + Succinyl-CoA + CO2 + 2 H+ <=> 2 Oxidized ferredoxin + 2-Oxoglutarate + CoA (R01197, EC 1.2.7.11, 1.2.7.3). Catalysed by 2-oxoglutarate/2-oxoacid ferredoxin oxidoreductase subunit alpha: PaSha_27725.
4. Succinyl-CoA <=> Succinate. ATP + Succinate + CoA <=> ADP + Orthophosphate + Succinyl-CoA (R00405, EC 6.2.1.5). Catalysed by succinyl-CoA synthetase alpha subunit: sucD (PaSha_15450); succinyl-CoA synthetase beta subunit: sucC (PaSha_15445).
5. Succinate <=> Fumarate. Quinone + Succinate <=> Hydroquinone + Fumarate (R02164, EC 1.3.5.1). Catalysed by succinate dehydrogenase cytochrome b subunit: PaSha_18345.
6. Fumarate <=> (S)-Malate. Reaction R01082.
7. (S)-Malate <=> Oxaloacetate. Reaction R00342 or R00361.

Glycine cleavage system (module M00621, complete in this genome):
1. Glycine + Lipoylprotein <=> [Protein]-S8-aminomethyldihydrolipoyllysine + CO2 (R03425, EC 1.4.4.2). Catalysed by glycine cleavage system P protein (glycine dehydrogenase): gcvP (PaSha_24005).
2. [Protein]-S8-aminomethyldihydrolipoyllysine + Tetrahydrofolate <=> Dihydrolipoylprotein + 5,10-Methylenetetrahydrofolate + Ammonia (R04125, EC 2.1.2.10). Catalysed by glycine cleavage system T protein (aminomethyltransferase): gcvT (PaSha_20820).
3. Dihydrolipoylprotein <=> Lipoylprotein. Dihydrolipoylprotein + NAD+ <=> Lipoylprotein + NADH + H+ (R03815, EC 1.8.1.4). Catalysed by dihydrolipoyl dehydrogenase: lpdA.
4. From the substrate of step 2: Glycine + Tetrahydrofolate <=> Ammonia + 5,10-Methylenetetrahydrofolate. Glycine + Tetrahydrofolate + NAD+ <=> 5,10-Methylenetetrahydrofolate + Ammonia + CO2 + NADH + H+ (R01221, EC 1.4.1.27). Catalysed by glycine cleavage system P protein (glycine dehydrogenase): gcvP; dihydrolipoyl dehydrogenase: lpdA; glycine cleavage system T protein (aminomethyltransferase): gcvT; glycine cleavage system H protein: gcvH (PaSha_24030).

Lipoic acid biosynthesis, plants and bacteria, octanoyl-ACP => dihydrolipoyl-E2/H (module M00881, complete in this genome):
1. Octanoyl-[acp] <=> [Lipoyl-carrier protein E2]-N6-octanoyl-L-lysine. Octanoyl-[acp] + Lipoyl-carrier protein E2 <=> [Lipoyl-carrier protein E2]-N6-octanoyl-L-lysine + Acyl-carrier protein (R12427, EC 2.3.1.181). Catalysed by lipoyl(octanoyl) transferase: lipB (PaSha_20755).
2. [Lipoyl-carrier protein E2]-N6-octanoyl-L-lysine <=> Enzyme N6-(dihydrolipoyl)lysine. [Lipoyl-carrier protein E2]-N6-octanoyl-L-lysine + [Fe-S] cluster scaffold protein carrying a [4Fe-4S]2+ cluster + 2 S-Adenosyl-L-methionine + 2 Reduced [2Fe-2S] ferredoxin + 8 H+ <=> Enzyme N6-(dihydrolipoyl)lysine + [Fe-S] cluster scaffold protein + 2 Hydrogen sulfide + 4 Fe2+ + 2 L-Methionine + 2 5'-Deoxyadenosine + 2 Oxidized [2Fe-2S] ferredoxin (R12423, EC 2.8.1.8). Catalysed by lipoyl synthase: lipA (PaSha_20740).
3. From the substrate of step 1: Octanoyl-[acp] <=> [Glycine cleavage system H]-N6-octanoyl-L-lysine. Octanoyl-[acp] + Glycine cleavage system H <=> [Glycine cleavage system H]-N6-octanoyl-L-lysine + Acyl-carrier protein (R12428, EC 2.3.1.181). Catalysed by lipoyl(octanoyl) transferase: lipB.
4. [Glycine cleavage system H]-N6-octanoyl-L-lysine <=> Dihydrolipoylprotein. [Glycine cleavage system H]-N6-octanoyl-L-lysine + [Fe-S] cluster scaffold protein carrying a [4Fe-4S]2+ cluster + 2 S-Adenosyl-L-methionine + 2 Reduced [2Fe-2S] ferredoxin + 8 H+ <=> Dihydrolipoylprotein + [Fe-S] cluster scaffold protein + 2 Hydrogen sulfide + 4 Fe2+ + 2 L-Methionine + 2 5'-Deoxyadenosine + 2 Oxidized [2Fe-2S] ferredoxin (R12424, EC 2.8.1.8). Catalysed by lipoyl synthase: lipA.

Pyrimidine deoxyribonucleotide biosynthesis, UDP => dTTP (module M00938, complete in this genome):
1. UDP <=> dUDP. Reaction R02018.
2. dUDP <=> dUTP. ATP + dUDP <=> ADP + dUTP (R02331, EC 2.7.4.6). Catalysed by nucleoside-diphosphate kinase: ndk (PaSha_02500).
3. dUTP <=> dUMP. dUTP + H2O <=> dUMP + Diphosphate (R02100, EC 3.6.1.23). Catalysed by dUTP diphosphatase: dut (PaSha_26150).
4. dUMP <=> dTMP. Reaction R02101 or R06613.
5. dTMP <=> dTDP. ATP + dTMP <=> ADP + dTDP (R02094, EC 2.7.4.9). Catalysed by dTMP kinase: PaSha_11680.
6. dTDP <=> dTTP. ATP + dTDP <=> ADP + dTTP (R02093, EC 2.7.4.6). Catalysed by nucleoside-diphosphate kinase: ndk.

UDP-MurNAc biosynthesis, Fru-6P => UDP-MurNAc (module M00995, complete in this genome):
1. D-Fructose 6-phosphate <=> D-Glucosamine 6-phosphate. L-Glutamine + D-Fructose 6-phosphate <=> L-Glutamate + D-Glucosamine 6-phosphate (R00768, EC 2.6.1.16). Catalysed by glutamine---fructose-6-phosphate transaminase (isomerizing): glmS (PaSha_15275), glmS (PaSha_19100).
2. D-Glucosamine 6-phosphate <=> alpha-D-Glucosamine 1-phosphate. Reaction R02060.
3. alpha-D-Glucosamine 1-phosphate <=> N-Acetyl-alpha-D-glucosamine 1-phosphate. Acetyl-CoA + alpha-D-Glucosamine 1-phosphate <=> CoA + N-Acetyl-alpha-D-glucosamine 1-phosphate (R05332, EC 2.3.1.157). Catalysed by bifunctional UDP-N-acetylglucosamine pyrophosphorylase / glucosamine-1-phosphate N-acetyltransferase: glmU (PaSha_06890).
4. N-Acetyl-alpha-D-glucosamine 1-phosphate <=> UDP-N-acetyl-alpha-D-glucosamine. UTP + N-Acetyl-alpha-D-glucosamine 1-phosphate <=> Diphosphate + UDP-N-acetyl-alpha-D-glucosamine (R00416, EC 2.7.7.23). Catalysed by bifunctional UDP-N-acetylglucosamine pyrophosphorylase / glucosamine-1-phosphate N-acetyltransferase: glmU.
5. UDP-N-acetyl-alpha-D-glucosamine <=> UDP-N-acetyl-3-(1-carboxyvinyl)-D-glucosamine. Phosphoenolpyruvate + UDP-N-acetyl-alpha-D-glucosamine <=> UDP-N-acetyl-3-(1-carboxyvinyl)-D-glucosamine + Orthophosphate (R00660, EC 2.5.1.7). Catalysed by UDP-N-acetylglucosamine 1-carboxyvinyltransferase: murA (PaSha_16605).
6. UDP-N-acetyl-3-(1-carboxyvinyl)-D-glucosamine <=> UDP-N-acetylmuramate. Reaction R03191 or R03192.

Pentose phosphate pathway, non-oxidative phase, fructose-6P => ribose-5P (module M00007, complete in this genome):
1. D-Fructose 6-phosphate + D-Glyceraldehyde 3-phosphate <=> D-Erythrose 4-phosphate + D-Xylulose 5-phosphate. Reaction R01067.
2. D-Erythrose 4-phosphate + D-Fructose 6-phosphate <=> Sedoheptulose 7-phosphate + D-Glyceraldehyde 3-phosphate. Sedoheptulose 7-phosphate + D-Glyceraldehyde 3-phosphate <=> D-Erythrose 4-phosphate + D-Fructose 6-phosphate (R08575, EC 2.2.1.2). Catalysed by transaldolase: tal (PaSha_22720).
3. Sedoheptulose 7-phosphate + D-Glyceraldehyde 3-phosphate <=> D-Ribose 5-phosphate + D-Xylulose 5-phosphate. Reaction R01641.
4. D-Xylulose 5-phosphate <=> D-Ribulose 5-phosphate. D-Ribulose 5-phosphate <=> D-Xylulose 5-phosphate (R01529, EC 5.1.3.1). Catalysed by ribulose-phosphate 3-epimerase: rpe (PaSha_22580).
5. D-Ribulose 5-phosphate <=> D-Ribose 5-phosphate. D-Ribose 5-phosphate <=> D-Ribulose 5-phosphate (R01056, EC 5.3.1.6). Catalysed by ribose 5-phosphate isomerase B: PaSha_08690.

Leucine biosynthesis, 2-oxoisovalerate => 2-oxoisocaproate (module M00432, complete in this genome):
1. 3-Methyl-2-oxobutanoic acid + Acetyl-CoA <=> alpha-Isopropylmalate. alpha-Isopropylmalate + CoA <=> Acetyl-CoA + 3-Methyl-2-oxobutanoic acid + H2O (R01213, EC 2.3.3.13). Catalysed by 2-isopropylmalate synthase: leuA (PaSha_09140).
2. alpha-Isopropylmalate => (2R,3S)-3-Isopropylmalate. alpha-Isopropylmalate <=> 2-Isopropylmaleate + H2O (R03968, EC 4.2.1.33). Catalysed by 3-isopropylmalate/(R)-2-methylmalate dehydratase large subunit: leuC (PaSha_17165); 3-isopropylmalate/(R)-2-methylmalate dehydratase small subunit: leuD (PaSha_17170). Then: (2R,3S)-3-Isopropylmalate <=> 2-Isopropylmaleate + H2O (R04001, EC 4.2.1.33). Catalysed by 3-isopropylmalate/(R)-2-methylmalate dehydratase large subunit: leuC; 3-isopropylmalate/(R)-2-methylmalate dehydratase small subunit: leuD.
3. (2R,3S)-3-Isopropylmalate <=> 4-Methyl-2-oxopentanoate. Reaction R04426 then R01652.

Pyruvate oxidation, pyruvate => acetyl-CoA (module M00307, complete in this genome):
1. Pyruvate + Thiamin diphosphate => 2-(alpha-Hydroxyethyl)thiamine diphosphate. Pyruvate + Thiamin diphosphate <=> 2-(alpha-Hydroxyethyl)thiamine diphosphate + CO2 (R00014, EC 1.2.4.1, 2.2.1.6). Catalysed by pyruvate dehydrogenase E1 component: aceE (PaSha_18590); acetolactate synthase I/II/III large subunit: PaSha_17095; acetolactate synthase I/III small subunit: ilvN.
2. 2-(alpha-Hydroxyethyl)thiamine diphosphate + Enzyme N6-(lipoyl)lysine <=> [Dihydrolipoyllysine-residue acetyltransferase] S-acetyldihydrolipoyllysine + Thiamin diphosphate (R03270, EC 1.2.4.1). Catalysed by pyruvate dehydrogenase E1 component: aceE.
3. [Dihydrolipoyllysine-residue acetyltransferase] S-acetyldihydrolipoyllysine => Acetyl-CoA + Enzyme N6-(dihydrolipoyl)lysine. Acetyl-CoA + Enzyme N6-(dihydrolipoyl)lysine <=> CoA + [Dihydrolipoyllysine-residue acetyltransferase] S-acetyldihydrolipoyllysine (R02569, EC 2.3.1.12). Catalysed by pyruvate dehydrogenase E2 component (dihydrolipoyllysine-residue acetyltransferase): sucB (PaSha_20770).
- Alternative to steps 1-3: Pyruvate <=> Acetyl-CoA. Pyruvate + CoA + NAD+ <=> Acetyl-CoA + CO2 + NADH + H+ (R00209, EC 1.2.1.104). Catalysed by pyruvate dehydrogenase E1 component: aceE; dihydrolipoyl dehydrogenase: lpdA; pyruvate dehydrogenase E2 component (dihydrolipoyllysine-residue acetyltransferase): sucB. Alternatively: 2 Reduced ferredoxin + Acetyl-CoA + CO2 + 2 H+ <=> 2 Oxidized ferredoxin + Pyruvate + CoA (R01196, EC 1.2.7.11). Catalysed by 2-oxoglutarate/2-oxoacid ferredoxin oxidoreductase subunit alpha: PaSha_27725.
4. Enzyme N6-(dihydrolipoyl)lysine <=> Enzyme N6-(lipoyl)lysine. Reaction R07618 (lpdA), as in step 3 of module M00011.

Glycogen biosynthesis, glucose-1P => glycogen/starch (module M00854, complete in this genome):
1. D-Glucose 1-phosphate <=> UDP-glucose. Reaction R00289.
2. UDP-glucose <=> Amylose. UDP-glucose + Amylose <=> UDP + Amylose (R00292, EC 2.4.1.11). Catalysed by glycogen synthase: PaSha_16880.
3. From the substrate of step 1: D-Glucose 1-phosphate <=> ADP-glucose. ATP + D-Glucose 1-phosphate <=> Diphosphate + ADP-glucose (R00948, EC 2.7.7.27). Catalysed by glucose-1-phosphate adenylyltransferase: glgC (PaSha_06060).
4. ADP-glucose <=> Amylose. Reaction R02421.
5. Amylose <=> Starch (R02110, EC 2.4.1.18). Catalysed by 1,4-alpha-glucan branching enzyme: glgB (PaSha_16750).

Entner-Doudoroff pathway, glucose-6P => glyceraldehyde-3P + pyruvate (module M00008, complete in this genome):
1. beta-D-Glucose 6-phosphate <=> D-Glucono-1,5-lactone 6-phosphate. Reaction R02736.
2. D-Glucono-1,5-lactone 6-phosphate <=> 6-Phospho-D-gluconate. D-Glucono-1,5-lactone 6-phosphate + H2O <=> 6-Phospho-D-gluconate (R02035, EC 3.1.1.31). Catalysed by 6-phosphogluconolactonase: pgl (PaSha_22700).
3. 6-Phospho-D-gluconate <=> 2-Dehydro-3-deoxy-6-phospho-D-gluconate. Reaction R02036.
4. 2-Dehydro-3-deoxy-6-phospho-D-gluconate <=> D-Glyceraldehyde 3-phosphate + Pyruvate (R05605, EC 4.1.2.14). Catalysed by 2-dehydro-3-deoxyphosphogluconate aldolase / (4S)-4-hydroxy-2-oxoglutarate aldolase: eda (PaSha_24455).

dTDP-L-Rha biosynthesis, Glc-1P => dTDP-L-Rha (module M00793, complete in this genome):
1. D-Glucose 1-phosphate <=> dTDP-glucose. Reaction R02328.
2. dTDP-glucose <=> dTDP-4-oxo-6-deoxy-D-glucose. dTDP-glucose <=> dTDP-4-oxo-6-deoxy-D-glucose + H2O (R06513, EC 4.2.1.46). Catalysed by dTDP-glucose 4,6-dehydratase: rfbB (PaSha_17490).
3. dTDP-4-oxo-6-deoxy-D-glucose <=> dTDP-4-dehydro-beta-L-rhamnose. Reaction R06514.
4. dTDP-4-dehydro-beta-L-rhamnose <=> dTDP-L-rhamnose. dTDP-L-rhamnose + NADP+ <=> dTDP-4-dehydro-beta-L-rhamnose + NADPH + H+ (R02777, EC 1.1.1.133). Catalysed by dTDP-4-dehydrorhamnose reductase: rfbD (PaSha_17485).

GDP-Man biosynthesis, Fru-6P => GDP-Man (module M01000, complete in this genome):
1. D-Fructose 6-phosphate <=> D-Mannose 6-phosphate. Reaction R00772.
2. D-Mannose 6-phosphate <=> D-Mannose 1-phosphate (R01818, EC 5.4.2.8). Catalysed by phosphomannomutase: PaSha_15950.
3. D-Mannose 1-phosphate <=> GDP-mannose. GTP + D-Mannose 1-phosphate <=> Diphosphate + GDP-mannose (R00885, EC 2.7.7.13). Catalysed by mannose-1-phosphate guanylyltransferase: PaSha_15905.

Pentose phosphate pathway (Pentose phosphate cycle) (module M00004, partly present):
1. beta-D-Glucose 6-phosphate <=> D-Glucono-1,5-lactone 6-phosphate. Reaction R02736 or R10907.
2. D-Glucono-1,5-lactone 6-phosphate <=> 6-Phospho-D-gluconate. Reaction R02035 (pgl), as in step 2 of module M00008.
3. 6-Phospho-D-gluconate <=> D-Ribulose 5-phosphate. 6-Phospho-D-gluconate + NADP+ <=> D-Ribulose 5-phosphate + CO2 + NADPH + H+ (R01528, EC 1.1.1.44). Catalysed by 6-phosphogluconate dehydrogenase: gndA (PaSha_04330), gnd (PaSha_10705). Alternatively: 6-Phospho-D-gluconate + NAD+ <=> D-Ribulose 5-phosphate + CO2 + NADH + H+ (R10221, EC 1.1.1.343). Catalysed by 6-phosphogluconate dehydrogenase: gndA, gnd.
4. D-Ribulose 5-phosphate <=> D-Xylulose 5-phosphate. Reaction R01529 (rpe), as in step 4 of module M00007.
5. From the product of step 3: D-Ribulose 5-phosphate <=> D-Ribose 5-phosphate. Reaction R01056 (PaSha_08690), as in step 5 of module M00007.
6. D-Ribose 5-phosphate + D-Xylulose 5-phosphate <=> Sedoheptulose 7-phosphate + D-Glyceraldehyde 3-phosphate. Reaction R01641.
7. Sedoheptulose 7-phosphate + D-Glyceraldehyde 3-phosphate <=> D-Erythrose 4-phosphate + D-Fructose 6-phosphate. Reaction R08575 (tal), as in step 2 of module M00007.
8. D-Erythrose 4-phosphate + D-Xylulose 5-phosphate <=> D-Fructose 6-phosphate + D-Glyceraldehyde 3-phosphate. Reaction R01067.
9. D-Fructose 6-phosphate <=> alpha-D-Glucose 6-phosphate. Reaction R13199 (pgi), as in step 2 of module M00001.
10. alpha-D-Glucose 6-phosphate <=> beta-D-Glucose 6-phosphate (R02739, EC 5.3.1.9). Catalysed by glucose-6-phosphate isomerase: pgi.

Reductive pentose phosphate cycle (Calvin cycle) (module M00165, partly present):
1. CO2 + D-Ribulose 1,5-bisphosphate <=> 3-Phospho-D-glycerate. Reaction R00024.
2. 3-Phospho-D-glycerate <=> 3-Phospho-D-glyceroyl phosphate. Reaction R01512.
3. 3-Phospho-D-glyceroyl phosphate <=> D-Glyceraldehyde 3-phosphate. Reaction R01061 (gap), as in step 6 of module M00001.
4. D-Glyceraldehyde 3-phosphate <=> Glycerone phosphate. Reaction R01015.
5. D-Glyceraldehyde 3-phosphate + Glycerone phosphate <=> D-Fructose 1,6-bisphosphate. Reaction R01068 (fbaA), as in step 4 of module M00001.
6. D-Fructose 1,6-bisphosphate <=> D-Fructose 6-phosphate. D-Fructose 1,6-bisphosphate + H2O <=> D-Fructose 6-phosphate + Orthophosphate (R00762, EC 3.1.3.11). Catalysed by fructose-1,6-bisphosphatase II: glpX (PaSha_06475).
7. D-Fructose 6-phosphate + D-Glyceraldehyde 3-phosphate <=> D-Erythrose 4-phosphate + D-Xylulose 5-phosphate. Reaction R01067.
8. D-Erythrose 4-phosphate + Glycerone phosphate <=> Sedoheptulose 1,7-bisphosphate. Sedoheptulose 1,7-bisphosphate <=> Glycerone phosphate + D-Erythrose 4-phosphate (R01829, EC 4.1.2.13). Catalysed by fructose-bisphosphate aldolase, class II: fbaA.
9. From the product of step 7: D-Erythrose 4-phosphate + D-Fructose 6-phosphate <=> Sedoheptulose 7-phosphate + D-Glyceraldehyde 3-phosphate. Reaction R08575 (tal), as in step 2 of module M00007.
10. From the product of step 8: Sedoheptulose 1,7-bisphosphate <=> Sedoheptulose 7-phosphate. Reaction R01845.
11. Sedoheptulose 7-phosphate + D-Glyceraldehyde 3-phosphate <=> D-Ribose 5-phosphate + D-Xylulose 5-phosphate. Reaction R01641.
12. D-Ribose 5-phosphate <=> D-Ribulose 5-phosphate. Reaction R01056 (PaSha_08690), as in step 5 of module M00007.
13. From the product of step 11: D-Xylulose 5-phosphate <=> D-Ribulose 5-phosphate. Reaction R01529 (rpe), as in step 4 of module M00007.
14. D-Ribulose 5-phosphate <=> D-Ribulose 1,5-bisphosphate. Reaction R01523.

Trehalose biosynthesis, D-glucose-1P => trehalose (module M00565, partly present):
1. D-Glucose 1-phosphate <=> ADP-glucose. Reaction R00948 (glgC), as in step 3 of module M00854.
2. ADP-glucose <=> Amylose. Reaction R02421.
3. Amylose <=> Starch. Reaction R02110 (glgB), as in step 5 of module M00854.
4. Starch <=> Maltodextrin. Starch + n H2O <=> (n+1) Maltodextrin (R11261, EC 3.2.1.68). Catalysed by isoamylase: glgX (PaSha_00275), glgX (PaSha_16815).
5. Maltodextrin <=> 1-alpha-D-[(1->4)-alpha-D-Glucosyl](n-1)-alpha-D-glucopyranoside (R01824, EC 5.4.99.15). Catalysed by (1->4)-alpha-D-glucan 1-alpha-D-glucosylmutase: treY (PaSha_00280).
6. 1-alpha-D-[(1->4)-alpha-D-Glucosyl](n-1)-alpha-D-glucopyranoside <=> alpha,alpha-Trehalose. 1-alpha-D-[(1->4)-alpha-D-Glucosyl](n-1)-alpha-D-glucopyranoside + H2O <=> alpha,alpha-Trehalose + Maltodextrin (R11256, EC 3.2.1.141). Catalysed by maltooligosyltrehalose trehalohydrolase: treZ (PaSha_00290).

Siroheme biosynthesis, glutamyl-tRNA => siroheme (module M00846, partly present):
1. L-Glutamyl-tRNA(Glu) <=> (S)-4-Amino-5-oxopentanoate. Reaction R04109.
2. (S)-4-Amino-5-oxopentanoate <=> 5-Aminolevulinate. Reaction R02272.
3. 5-Aminolevulinate <=> Porphobilinogen. 2 5-Aminolevulinate <=> Porphobilinogen + 2 H2O (R00036, EC 4.2.1.24). Catalysed by porphobilinogen synthase: hemB (PaSha_14310).
4. Porphobilinogen <=> Hydroxymethylbilane. 4 Porphobilinogen + H2O <=> Hydroxymethylbilane + 4 Ammonia (R00084, EC 2.5.1.61). Catalysed by hydroxymethylbilane synthase: hemC (PaSha_14300).
5. Hydroxymethylbilane <=> Uroporphyrinogen III. Reaction R03165.
6. Uroporphyrinogen III <=> Precorrin 2. 2 S-Adenosyl-L-methionine + Uroporphyrinogen III <=> 2 S-Adenosyl-L-homocysteine + Precorrin 2 (R03194, EC 2.1.1.107). Catalysed by uroporphyrin-III C-methyltransferase / precorrin-2 dehydrogenase / sirohydrochlorin ferrochelatase: cobA (PaSha_19750).
7. Precorrin 2 <=> Sirohydrochlorin. Precorrin 2 + NAD+ <=> Sirohydrochlorin + NADH + H+ (R03947, EC 1.3.1.76). Catalysed by uroporphyrin-III C-methyltransferase / precorrin-2 dehydrogenase / sirohydrochlorin ferrochelatase: cobA.
8. Sirohydrochlorin <=> Siroheme. Siroheme + 2 H+ <=> Fe2+ + Sirohydrochlorin (R02864, EC 4.99.1.4). Catalysed by uroporphyrin-III C-methyltransferase / precorrin-2 dehydrogenase / sirohydrochlorin ferrochelatase: cobA.

Shikimate pathway, phosphoenolpyruvate + erythrose-4P => chorismate (module M00022, partly present):
1. Phosphoenolpyruvate + D-Erythrose 4-phosphate <=> 2-Dehydro-3-deoxy-D-arabino-heptonate 7-phosphate. Phosphoenolpyruvate + D-Erythrose 4-phosphate + H2O <=> 2-Dehydro-3-deoxy-D-arabino-heptonate 7-phosphate + Orthophosphate (R01826, EC 2.5.1.54). Catalysed by 3-deoxy-7-phosphoheptulonate synthase: PaSha_06230.
2. 2-Dehydro-3-deoxy-D-arabino-heptonate 7-phosphate <=> 3-Dehydroquinate. Reaction R03083.
3. 3-Dehydroquinate <=> 3-Dehydroshikimate. 3-Dehydroquinate <=> 3-Dehydroshikimate + H2O (R03084, EC 4.2.1.10). Catalysed by 3-dehydroquinate dehydratase II: aroQ (PaSha_12005).
4. 3-Dehydroshikimate <=> Shikimate. Reaction R02413.
5. Shikimate <=> Shikimate 3-phosphate. Reaction R02412.
6. Shikimate 3-phosphate <=> 5-O-(1-Carboxyvinyl)-3-phosphoshikimate. Phosphoenolpyruvate + Shikimate 3-phosphate <=> Orthophosphate + 5-O-(1-Carboxyvinyl)-3-phosphoshikimate (R03460, EC 2.5.1.19). Catalysed by 3-phosphoshikimate 1-carboxyvinyltransferase: aroA (PaSha_16120).
7. 5-O-(1-Carboxyvinyl)-3-phosphoshikimate <=> Chorismate. 5-O-(1-Carboxyvinyl)-3-phosphoshikimate <=> Chorismate + Orthophosphate (R01714, EC 4.2.3.5). Catalysed by chorismate synthase: aroC (PaSha_22415).

Deoxyribonucleotide biosynthesis, ADP/GDP/CDP/UDP => dATP/dGTP/dCTP/dUTP (module M00053, partly present):
1. ADP <=> dADP. Reaction R02017.
2. dADP <=> dATP. ATP + dADP <=> ADP + dATP (R01137, EC 2.7.4.6). Catalysed by nucleoside-diphosphate kinase: ndk.
3. New starting compound: GDP <=> dGDP. Reaction R02019.
4. dGDP <=> dGTP. ATP + dGDP <=> ADP + dGTP (R01857, EC 2.7.4.6). Catalysed by nucleoside-diphosphate kinase: ndk.
5. New starting compound: CDP <=> dCDP. Reaction R02024.
6. dCDP <=> dCTP. ATP + dCDP <=> ADP + dCTP (R02326, EC 2.7.4.6). Catalysed by nucleoside-diphosphate kinase: ndk.
7. New starting compound: UDP <=> dUDP. Reaction R02018.
8. dUDP <=> dUTP. Reaction R02331 (ndk), as in step 2 of module M00938.

Guanine ribonucleotide biosynthesis, IMP => GDP,GTP (module M00050, partly present):
1. IMP <=> Xanthosine 5'-phosphate. Reaction R01130.
2. Xanthosine 5'-phosphate <=> GMP. ATP + Xanthosine 5'-phosphate + Ammonia <=> AMP + Diphosphate + GMP (R01230, EC 6.3.5.2). Catalysed by GMP synthase (glutamine-hydrolysing): guaA (PaSha_15390). Alternatively: ATP + Xanthosine 5'-phosphate + L-Glutamine + H2O <=> AMP + Diphosphate + GMP + L-Glutamate (R01231, EC 6.3.5.2). Catalysed by GMP synthase (glutamine-hydrolysing): guaA.
3. GMP <=> GDP. Reaction R00332.
4. GDP <=> GTP. ATP + GDP <=> ADP + GTP (R00330, EC 2.7.4.6). Catalysed by nucleoside-diphosphate kinase: ndk.

Pyrimidine ribonucleotide biosynthesis, UMP => UDP/UTP,CDP/CTP (module M00052, partly present):
1. UMP <=> UDP. ATP + UMP <=> ADP + UDP (R00158, EC 2.7.4.22). Catalysed by uridylate kinase: pyrH (PaSha_23715).
2. UDP <=> UTP. ATP + UDP <=> ADP + UTP (R00156, EC 2.7.4.6). Catalysed by nucleoside-diphosphate kinase: ndk.
3. UTP <=> CTP. Reaction R00571 or R00573.
4. CTP <=> CDP. ATP + CDP <=> ADP + CTP (R00570, EC 2.7.4.6). Catalysed by nucleoside-diphosphate kinase: ndk.
